Biosynthesis of secondary metabolites - Campylobacter lari NCTC 11845 (part 1 of 2)
KEGG pathway cln01110
Organism: Campylobacter lari NCTC 11845 (Prokaryotes > Bacteria > Campylobacterota > Campylobacter)
Genes are placed on KEGG's reference pathway by orthology. The organism may not use every step.
Class: Pathway map

Valine/isoleucine biosynthesis, pyruvate => valine / 2-oxobutanoate => isoleucine (module M00019, complete in this genome)
(1) Pyruvate <=> (S)-2-Acetolactate. (S)-2-Acetolactate + CO2 <=> 2 Pyruvate (R00226, EC 2.2.1.6). Catalysed by acetolactate synthase I/II/III large subunit: ilvI (UPTC3659_0930); acetolactate synthase I/III small subunit: ilvH (UPTC3659_0929).
(2) (S)-2-Acetolactate <=> 3-Hydroxy-3-methyl-2-oxobutanoic acid (R05071, EC 1.1.1.86). Catalysed by ketol-acid reductoisomerase: ilvC (UPTC3659_1161).
(3) 3-Hydroxy-3-methyl-2-oxobutanoic acid <=> (R)-2,3-Dihydroxy-3-methylbutanoate. (R)-2,3-Dihydroxy-3-methylbutanoate + NADP+ <=> 3-Hydroxy-3-methyl-2-oxobutanoic acid + NADPH + H+ (R04440, EC 1.1.1.86). Catalysed by ketol-acid reductoisomerase: ilvC.
- Alternative to steps 2-3: (S)-2-Acetolactate => (R)-2,3-Dihydroxy-3-methylbutanoate. (R)-2,3-Dihydroxy-3-methylbutanoate + NADP+ <=> (S)-2-Acetolactate + NADPH + H+ (R04439, EC 1.1.1.86). Catalysed by ketol-acid reductoisomerase: ilvC.
(4) (R)-2,3-Dihydroxy-3-methylbutanoate <=> 3-Methyl-2-oxobutanoic acid. (R)-2,3-Dihydroxy-3-methylbutanoate <=> 3-Methyl-2-oxobutanoic acid + H2O (R04441, EC 4.2.1.9). Catalysed by dihydroxy-acid dehydratase: ilvD (UPTC3659_1752).
(5) 3-Methyl-2-oxobutanoic acid <=> L-Valine. L-Valine + 2-Oxoglutarate <=> 3-Methyl-2-oxobutanoic acid + L-Glutamate (R01214, EC 2.6.1.42). Catalysed by branched-chain amino acid aminotransferase: ilvE (UPTC3659_1618).
(6) New starting compound: 2-Oxobutanoate <=> (S)-2-Aceto-2-hydroxybutanoate. Pyruvate + 2-Oxobutanoate <=> (S)-2-Aceto-2-hydroxybutanoate + CO2 (R08648, EC 2.2.1.6). Catalysed by acetolactate synthase I/II/III large subunit: ilvI; acetolactate synthase I/III small subunit: ilvH.
(7) (S)-2-Aceto-2-hydroxybutanoate <=> (R)-3-Hydroxy-3-methyl-2-oxopentanoate (R05069, EC 1.1.1.86). Catalysed by ketol-acid reductoisomerase: ilvC.
(8) (R)-3-Hydroxy-3-methyl-2-oxopentanoate <=> (R)-2,3-Dihydroxy-3-methylpentanoate. (R)-2,3-Dihydroxy-3-methylpentanoate + NADP+ <=> (R)-3-Hydroxy-3-methyl-2-oxopentanoate + NADPH + H+ (R05068, EC 1.1.1.86). Catalysed by ketol-acid reductoisomerase: ilvC.
(9) (R)-2,3-Dihydroxy-3-methylpentanoate <=> (S)-3-Methyl-2-oxopentanoic acid. (R)-2,3-Dihydroxy-3-methylpentanoate <=> (S)-3-Methyl-2-oxopentanoic acid + H2O (R05070, EC 4.2.1.9). Catalysed by dihydroxy-acid dehydratase: ilvD.
(10) (S)-3-Methyl-2-oxopentanoic acid <=> L-Isoleucine. L-Isoleucine + 2-Oxoglutarate <=> (S)-3-Methyl-2-oxopentanoic acid + L-Glutamate (R02199, EC 2.6.1.42). Catalysed by branched-chain amino acid aminotransferase: ilvE.

Histidine biosynthesis, PRPP => histidine (module M00026, complete in this genome)
(1) 5-Phospho-alpha-D-ribose 1-diphosphate <=> 1-(5-Phospho-D-ribosyl)-ATP. 1-(5-Phospho-D-ribosyl)-ATP + Diphosphate <=> ATP + 5-Phospho-alpha-D-ribose 1-diphosphate (R01071, EC 2.4.2.17). Catalysed by ATP phosphoribosyltransferase: hisG(L) (UPTC3659_0116).
(2) 1-(5-Phospho-D-ribosyl)-ATP <=> Phosphoribosyl-AMP. 1-(5-Phospho-D-ribosyl)-ATP + H2O <=> Phosphoribosyl-AMP + Diphosphate (R04035, EC 3.6.1.31). Catalysed by phosphoribosyl-AMP cyclohydrolase / phosphoribosyl-ATP pyrophosphohydrolase: hisIE (UPTC3659_0122).
(3) Phosphoribosyl-AMP <=> 5-(5-Phospho-D-ribosylaminoformimino)-1-(5-phosphoribosyl)-imidazole-4-carboxamide. Phosphoribosyl-AMP + H2O <=> 5-(5-Phospho-D-ribosylaminoformimino)-1-(5-phosphoribosyl)-imidazole-4-carboxamide (R04037, EC 3.5.4.19). Catalysed by phosphoribosyl-AMP cyclohydrolase / phosphoribosyl-ATP pyrophosphohydrolase: hisIE.
(4) 5-(5-Phospho-D-ribosylaminoformimino)-1-(5-phosphoribosyl)-imidazole-4-carboxamide <=> N-(5'-Phospho-D-1'-ribulosylformimino)-5-amino-1-(5''-phospho-D-ribosyl)-4-imidazolecarboxamide (R04640, EC 5.3.1.16). Catalysed by phosphoribosylformimino-5-aminoimidazole carboxamide ribotide isomerase: hisA (UPTC3659_0120).
(5) N-(5'-Phospho-D-1'-ribulosylformimino)-5-amino-1-(5''-phospho-D-ribosyl)-4-imidazolecarboxamide <=> D-erythro-1-(Imidazol-4-yl)glycerol 3-phosphate. N-(5'-Phospho-D-1'-ribulosylformimino)-5-amino-1-(5''-phospho-D-ribosyl)-4-imidazolecarboxamide + L-Glutamine <=> D-erythro-1-(Imidazol-4-yl)glycerol 3-phosphate + 1-(5'-Phosphoribosyl)-5-amino-4-imidazolecarboxamide + L-Glutamate (R04558, EC 4.3.2.10). Catalysed by imidazole glycerol-phosphate synthase subunit HisF: hisF (UPTC3659_0121); imidazole glycerol-phosphate synthase subunit HisH: hisH (UPTC3659_0119).
(6) D-erythro-1-(Imidazol-4-yl)glycerol 3-phosphate <=> 3-(Imidazol-4-yl)-2-oxopropyl phosphate. D-erythro-1-(Imidazol-4-yl)glycerol 3-phosphate <=> 3-(Imidazol-4-yl)-2-oxopropyl phosphate + H2O (R03457, EC 4.2.1.19). Catalysed by imidazoleglycerol-phosphate dehydratase / histidinol-phosphatase: hisBJ (UPTC3659_0118).
(7) 3-(Imidazol-4-yl)-2-oxopropyl phosphate <=> L-Histidinol phosphate. L-Histidinol phosphate + 2-Oxoglutarate <=> 3-(Imidazol-4-yl)-2-oxopropyl phosphate + L-Glutamate (R03243, EC 2.6.1.9). Catalysed by histidinol-phosphate aminotransferase: hisC (UPTC3659_1568).
(8) L-Histidinol phosphate <=> L-Histidinol. L-Histidinol phosphate + H2O <=> L-Histidinol + Orthophosphate (R03013, EC 3.1.3.15). Catalysed by imidazoleglycerol-phosphate dehydratase / histidinol-phosphatase: hisBJ.
(9) L-Histidinol <=> L-Histidinal. L-Histidinol + NAD+ <=> L-Histidinal + NADH + H+ (R03012, EC 1.1.1.23). Catalysed by histidinol dehydrogenase: hisD (UPTC3659_0117).
(10) L-Histidinal <=> L-Histidine. L-Histidinal + H2O + NAD+ <=> L-Histidine + NADH + H+ (R01163, EC 1.1.1.23). Catalysed by histidinol dehydrogenase: hisD.

Heme biosynthesis, plants and bacteria, glutamate => heme (module M00121, complete in this genome)
(1) L-Glutamate <=> L-Glutamyl-tRNA(Glu). tRNA(Glu) + L-Glutamate + ATP <=> L-Glutamyl-tRNA(Glu) + Diphosphate + AMP (R05578, EC 6.1.1.17). Catalysed by glutamyl-tRNA synthetase: gltX2 (UPTC3659_1516).
(2) L-Glutamyl-tRNA(Glu) <=> (S)-4-Amino-5-oxopentanoate. L-Glutamyl-tRNA(Glu) + NADPH + H+ <=> (S)-4-Amino-5-oxopentanoate + tRNA(Glu) + NADP+ (R04109, EC 1.2.1.70). Catalysed by glutamyl-tRNA reductase: hemA (UPTC3659_0887).
(3) (S)-4-Amino-5-oxopentanoate <=> 5-Aminolevulinate. 5-Aminolevulinate <=> (S)-4-Amino-5-oxopentanoate (R02272, EC 5.4.3.8). Catalysed by glutamate-1-semialdehyde 2,1-aminomutase: hemL (UPTC3659_0615).
(4) 5-Aminolevulinate <=> Porphobilinogen. 2 5-Aminolevulinate <=> Porphobilinogen + 2 H2O (R00036, EC 4.2.1.24). Catalysed by porphobilinogen synthase: hemB (UPTC3659_1345).
(5) Porphobilinogen <=> Hydroxymethylbilane. 4 Porphobilinogen + H2O <=> Hydroxymethylbilane + 4 Ammonia (R00084, EC 2.5.1.61). Catalysed by hydroxymethylbilane synthase: hemC (UPTC3659_0884).
(6) Hydroxymethylbilane <=> Uroporphyrinogen III. Hydroxymethylbilane <=> Uroporphyrinogen III + H2O (R03165, EC 4.2.1.75). Catalysed by uroporphyrinogen-III synthase: hemD (UPTC3659_1336).
(7) Uroporphyrinogen III <=> Coproporphyrinogen III. Uroporphyrinogen III <=> Coproporphyrinogen III + 4 CO2 (R03197, EC 4.1.1.37). Catalysed by uroporphyrinogen decarboxylase: hemE (UPTC3659_0561).
(8) Coproporphyrinogen III <=> Protoporphyrinogen IX. Coproporphyrinogen III + 2 S-Adenosyl-L-methionine <=> Protoporphyrinogen IX + 2 CO2 + 2 L-Methionine + 2 5'-Deoxyadenosine (R06895, EC 1.3.98.3). Catalysed by oxygen-independent coproporphyrinogen III oxidase: hemN2 (UPTC3659_1347).
(9) Protoporphyrinogen IX => Protoporphyrin. Protoporphyrinogen IX + 3 Acceptor <=> Protoporphyrin + 3 Reduced acceptor (R12605, EC 1.3.99.-). Catalysed by protoporphyrinogen IX oxidase: UPTC3659_1774.
(10) Protoporphyrin <=> Heme. Protoporphyrin + Fe2+ <=> Heme + 2 H+ (R00310, EC 4.98.1.1). Catalysed by protoporphyrin/coproporphyrin ferrochelatase: hemH (UPTC3659_1282).

Shikimate pathway, phosphoenolpyruvate + erythrose-4P => chorismate (module M00022, complete in this genome)
(1) Phosphoenolpyruvate + D-Erythrose 4-phosphate <=> 2-Dehydro-3-deoxy-D-arabino-heptonate 7-phosphate. Phosphoenolpyruvate + D-Erythrose 4-phosphate + H2O <=> 2-Dehydro-3-deoxy-D-arabino-heptonate 7-phosphate + Orthophosphate (R01826, EC 2.5.1.54). Catalysed by 3-deoxy-7-phosphoheptulonate synthase: aroG (UPTC3659_1201).
(2) 2-Dehydro-3-deoxy-D-arabino-heptonate 7-phosphate <=> 3-Dehydroquinate. 2-Dehydro-3-deoxy-D-arabino-heptonate 7-phosphate <=> 3-Dehydroquinate + Orthophosphate (R03083, EC 4.2.3.4). Catalysed by 3-dehydroquinate synthase: aroB (UPTC3659_0803).
(3) 3-Dehydroquinate <=> 3-Dehydroshikimate. 3-Dehydroquinate <=> 3-Dehydroshikimate + H2O (R03084, EC 4.2.1.10). Catalysed by 3-dehydroquinate dehydratase II: aroD (UPTC3659_0247).
(4) 3-Dehydroshikimate <=> Shikimate. Shikimate + NADP+ <=> 3-Dehydroshikimate + NADPH + H+ (R02413, EC 1.1.1.25). Catalysed by shikimate dehydrogenase: aroE (UPTC3659_0520).
(5) Shikimate <=> Shikimate 3-phosphate. ATP + Shikimate <=> ADP + Shikimate 3-phosphate (R02412, EC 2.7.1.71). Catalysed by shikimate kinase: aroK (UPTC3659_0567).
(6) Shikimate 3-phosphate <=> 5-O-(1-Carboxyvinyl)-3-phosphoshikimate. Phosphoenolpyruvate + Shikimate 3-phosphate <=> Orthophosphate + 5-O-(1-Carboxyvinyl)-3-phosphoshikimate (R03460, EC 2.5.1.19). Catalysed by 3-phosphoshikimate 1-carboxyvinyltransferase: aroA (UPTC3659_1421).
(7) 5-O-(1-Carboxyvinyl)-3-phosphoshikimate <=> Chorismate. 5-O-(1-Carboxyvinyl)-3-phosphoshikimate <=> Chorismate + Orthophosphate (R01714, EC 4.2.3.5). Catalysed by chorismate synthase: aroC (UPTC3659_1702).

Threonine biosynthesis, aspartate => homoserine => threonine (module M00018, complete in this genome)
(1) L-Aspartate <=> 4-Phospho-L-aspartate. ATP + L-Aspartate <=> ADP + 4-Phospho-L-aspartate (R00480, EC 2.7.2.4). Catalysed by aspartate kinase: lysC (UPTC3659_0768).
(2) 4-Phospho-L-aspartate <=> L-Aspartate 4-semialdehyde. L-Aspartate 4-semialdehyde + Orthophosphate + NADP+ <=> 4-Phospho-L-aspartate + NADPH + H+ (R02291, EC 1.2.1.11). Catalysed by aspartate-semialdehyde dehydrogenase: asd (UPTC3659_0559).
(3) L-Aspartate 4-semialdehyde <=> L-Homoserine. L-Homoserine + NAD+ <=> L-Aspartate 4-semialdehyde + NADH + H+ (R01773, EC 1.1.1.3). Catalysed by homoserine dehydrogenase: hom (UPTC3659_1627). Alternatively: L-Homoserine + NADP+ <=> L-Aspartate 4-semialdehyde + NADPH + H+ (R01775, EC 1.1.1.3). Catalysed by homoserine dehydrogenase: hom.
(4) L-Homoserine <=> O-Phospho-L-homoserine. ATP + L-Homoserine <=> ADP + O-Phospho-L-homoserine (R01771, EC 2.7.1.39). Catalysed by homoserine kinase: thrB (UPTC3659_0237).
(5) O-Phospho-L-homoserine <=> L-Threonine. O-Phospho-L-homoserine + H2O <=> L-Threonine + Orthophosphate (R01466, EC 4.2.3.1). Catalysed by threonine synthase: thrC (UPTC3659_1109).

Cysteine biosynthesis, serine => cysteine (module M00021, complete in this genome)
(1) L-Serine <=> O-Acetyl-L-serine. L-Serine + Acetyl-CoA <=> O-Acetyl-L-serine + CoA (R00586, EC 2.3.1.30). Catalysed by serine O-acetyltransferase: cysE (UPTC3659_0864).
(2) O-Acetyl-L-serine + Hydrogen sulfide <=> L-Cysteine. O-Acetyl-L-serine + Hydrogen sulfide <=> L-Cysteine + Acetate (R00897, EC 2.5.1.47). Catalysed by cysteine synthase: cysK (UPTC3659_1453).

Riboflavin biosynthesis, plants and bacteria, GTP => riboflavin/FMN/FAD (module M00125, partly present)
(1) GTP <=> 2,5-Diamino-6-(5-phospho-D-ribosylamino)pyrimidin-4(3H)-one. GTP + 4 H2O <=> Formate + 2,5-Diamino-6-(5-phospho-D-ribosylamino)pyrimidin-4(3H)-one + 2 Orthophosphate (R00425, EC 3.5.4.25). Catalysed by GTP cyclohydrolase II: ribA (UPTC3659_1344); 3,4-dihydroxy 2-butanone 4-phosphate synthase / GTP cyclohydrolase II: ribAB (UPTC3659_0698).
(2) 2,5-Diamino-6-(5-phospho-D-ribosylamino)pyrimidin-4(3H)-one <=> 5-Amino-6-(5'-phosphoribosylamino)uracil. 2,5-Diamino-6-(5-phospho-D-ribosylamino)pyrimidin-4(3H)-one + H2O <=> 5-Amino-6-(5'-phosphoribosylamino)uracil + Ammonia (R03459, EC 3.5.4.26). Catalysed by diaminohydroxyphosphoribosylaminopyrimidine deaminase / 5-amino-6-(5-phosphoribosylamino)uracil reductase: ribD (UPTC3659_0244).
(3) 5-Amino-6-(5'-phosphoribosylamino)uracil <=> 5-Amino-6-(5'-phospho-D-ribitylamino)uracil. 5-Amino-6-(5'-phospho-D-ribitylamino)uracil + NADP+ <=> 5-Amino-6-(5'-phosphoribosylamino)uracil + NADPH + H+ (R03458, EC 1.1.1.193). Catalysed by diaminohydroxyphosphoribosylaminopyrimidine deaminase / 5-amino-6-(5-phosphoribosylamino)uracil reductase: ribD.
(4) 5-Amino-6-(5'-phospho-D-ribitylamino)uracil <=> 5-Amino-6-(1-D-ribitylamino)uracil. Reaction R07280. No gene is listed for this step.
(5) New starting compound: D-Ribulose 5-phosphate <=> L-3,4-Dihydroxybutan-2-one 4-phosphate. D-Ribulose 5-phosphate <=> L-3,4-Dihydroxybutan-2-one 4-phosphate + Formate (R07281, EC 4.1.99.12). Catalysed by 3,4-dihydroxy 2-butanone 4-phosphate synthase / GTP cyclohydrolase II: ribAB.
(6) 5-Amino-6-(1-D-ribitylamino)uracil + L-3,4-Dihydroxybutan-2-one 4-phosphate <=> 6,7-Dimethyl-8-(D-ribityl)lumazine. 5-Amino-6-(1-D-ribitylamino)uracil + L-3,4-Dihydroxybutan-2-one 4-phosphate <=> 6,7-Dimethyl-8-(D-ribityl)lumazine + 2 H2O + Orthophosphate (R04457, EC 2.5.1.78). Catalysed by 6,7-dimethyl-8-ribityllumazine synthase: ribH (UPTC3659_0572).
(7) 6,7-Dimethyl-8-(D-ribityl)lumazine <=> Riboflavin. 2 6,7-Dimethyl-8-(D-ribityl)lumazine <=> Riboflavin + 5-Amino-6-(1-D-ribitylamino)uracil (R00066, EC 2.5.1.9). Catalysed by riboflavin synthase: ribE (UPTC3659_1315).
(8) Riboflavin <=> FMN. ATP + Riboflavin <=> ADP + FMN (R00549, EC 2.7.1.26). Catalysed by riboflavin kinase / FMN adenylyltransferase: ribF (UPTC3659_0774).
(9) FMN <=> FAD. ATP + FMN <=> Diphosphate + FAD (R00161, EC 2.7.7.2). Catalysed by riboflavin kinase / FMN adenylyltransferase: ribF.

C5 isoprenoid biosynthesis, non-mevalonate pathway (module M00096, partly present)
(1) D-Glyceraldehyde 3-phosphate + Pyruvate <=> 1-Deoxy-D-xylulose 5-phosphate. Pyruvate + D-Glyceraldehyde 3-phosphate <=> 1-Deoxy-D-xylulose 5-phosphate + CO2 (R05636, EC 2.2.1.7). Catalysed by 1-deoxy-D-xylulose-5-phosphate synthase: dxs (UPTC3659_1564).
(2) 1-Deoxy-D-xylulose 5-phosphate <=> 2-C-Methyl-D-erythritol 4-phosphate. 2-C-Methyl-D-erythritol 4-phosphate + NADP+ <=> 1-Deoxy-D-xylulose 5-phosphate + NADPH + H+ (R05688, EC 1.1.1.267). Catalysed by 1-deoxy-D-xylulose-5-phosphate reductoisomerase: dxr (UPTC3659_1746).
(3) 2-C-Methyl-D-erythritol 4-phosphate <=> 4-(Cytidine 5'-diphospho)-2-C-methyl-D-erythritol. 2-C-Methyl-D-erythritol 4-phosphate + CTP <=> 4-(Cytidine 5'-diphospho)-2-C-methyl-D-erythritol + Diphosphate (R05633, EC 2.7.7.60). Catalysed by 2-C-methyl-D-erythritol 4-phosphate cytidylyltransferase / 2-C-methyl-D-erythritol 2,4-cyclodiphosphate synthase: ispDF (UPTC3659_0264).
(4) 4-(Cytidine 5'-diphospho)-2-C-methyl-D-erythritol <=> 2-Phospho-4-(cytidine 5'-diphospho)-2-C-methyl-D-erythritol. 4-(Cytidine 5'-diphospho)-2-C-methyl-D-erythritol + ATP <=> 2-Phospho-4-(cytidine 5'-diphospho)-2-C-methyl-D-erythritol + ADP (R05634, EC 2.7.1.148). Catalysed by 4-diphosphocytidyl-2-C-methyl-D-erythritol kinase: ispE (UPTC3659_1271).
(5) 2-Phospho-4-(cytidine 5'-diphospho)-2-C-methyl-D-erythritol <=> 2-C-Methyl-D-erythritol 2,4-cyclodiphosphate. 2-Phospho-4-(cytidine 5'-diphospho)-2-C-methyl-D-erythritol <=> 2-C-Methyl-D-erythritol 2,4-cyclodiphosphate + CMP (R05637, EC 4.6.1.12). Catalysed by 2-C-methyl-D-erythritol 4-phosphate cytidylyltransferase / 2-C-methyl-D-erythritol 2,4-cyclodiphosphate synthase: ispDF.
(6) 2-C-Methyl-D-erythritol 2,4-cyclodiphosphate <=> 1-Hydroxy-2-methyl-2-butenyl 4-diphosphate. 2-C-Methyl-D-erythritol 2,4-cyclodiphosphate + 2 Reduced ferredoxin <=> 1-Hydroxy-2-methyl-2-butenyl 4-diphosphate + H2O + 2 Oxidized ferredoxin (R08689, EC 1.17.7.1). Catalysed by (E)-4-hydroxy-3-methylbut-2-enyl-diphosphate synthase: ispG (UPTC3659_1402). Alternatively: 1-Hydroxy-2-methyl-2-butenyl 4-diphosphate + H2O + Oxidized flavodoxin <=> 2-C-Methyl-D-erythritol 2,4-cyclodiphosphate + Reduced flavodoxin (R10859, EC 1.17.7.3). Catalysed by (E)-4-hydroxy-3-methylbut-2-enyl-diphosphate synthase: ispG.
(7) 1-Hydroxy-2-methyl-2-butenyl 4-diphosphate <=> Isopentenyl diphosphate. 1-Hydroxy-2-methyl-2-butenyl 4-diphosphate + 2 Reduced ferredoxin + 2 H+ <=> Isopentenyl diphosphate + 2 Oxidized ferredoxin + H2O (R05884, EC 1.17.7.4). Catalysed by 4-hydroxy-3-methylbut-2-en-1-yl diphosphate reductase: ispH (UPTC3659_1420).
(8) Isopentenyl diphosphate <=> Dimethylallyl diphosphate. Reaction R01123. No gene is listed for this step.

Lysine biosynthesis, DAP aminotransferase pathway, aspartate => lysine (module M00527, partly present)
(1) L-Aspartate <=> 4-Phospho-L-aspartate. Reaction R00480 (lysC), as in step 1 of module M00018.
(2) 4-Phospho-L-aspartate <=> L-Aspartate 4-semialdehyde. Reaction R02291 (asd), as in step 2 of module M00018.
(3) L-Aspartate 4-semialdehyde <=> (2S,4S)-4-Hydroxy-2,3,4,5-tetrahydrodipicolinate. L-Aspartate 4-semialdehyde + Pyruvate <=> (2S,4S)-4-Hydroxy-2,3,4,5-tetrahydrodipicolinate + H2O (R10147, EC 4.3.3.7). Catalysed by 4-hydroxy-tetrahydrodipicolinate synthase: dapA (UPTC3659_0722).
(4) (2S,4S)-4-Hydroxy-2,3,4,5-tetrahydrodipicolinate <=> 2,3,4,5-Tetrahydrodipicolinate. 2,3,4,5-Tetrahydrodipicolinate + NAD+ + H2O <=> (2S,4S)-4-Hydroxy-2,3,4,5-tetrahydrodipicolinate + NADH + H+ (R04198, EC 1.17.1.8). Catalysed by 4-hydroxy-tetrahydrodipicolinate reductase: dapB (UPTC3659_1623). Alternatively: 2,3,4,5-Tetrahydrodipicolinate + NADP+ + H2O <=> (2S,4S)-4-Hydroxy-2,3,4,5-tetrahydrodipicolinate + NADPH + H+ (R04199, EC 1.17.1.8). Catalysed by 4-hydroxy-tetrahydrodipicolinate reductase: dapB.
(5) 2,3,4,5-Tetrahydrodipicolinate <=> LL-2,6-Diaminoheptanedioate. Reaction R07613. No gene is listed for this step.
(6) LL-2,6-Diaminoheptanedioate <=> meso-2,6-Diaminoheptanedioate (R02735, EC 5.1.1.7). Catalysed by diaminopimelate epimerase: dapF (UPTC3659_0072).
(7) meso-2,6-Diaminoheptanedioate <=> L-Lysine. meso-2,6-Diaminoheptanedioate <=> L-Lysine + CO2 (R00451, EC 4.1.1.20). Catalysed by diaminopimelate decarboxylase: lysA (UPTC3659_1571).

Ornithine-ammonia cycle (module M00978, partly present)
(1) Ammonia <=> L-Glutamine. ATP + L-Glutamate + Ammonia <=> ADP + Orthophosphate + L-Glutamine (R00253, EC 6.3.1.2). Catalysed by glutamine synthetase: glnA (UPTC3659_1218).
(2) L-Glutamine <=> Carbamoyl phosphate. 2 ATP + L-Glutamine + HCO3- + H2O <=> 2 ADP + Orthophosphate + L-Glutamate + Carbamoyl phosphate (R00575, EC 6.3.5.5). Catalysed by carbamoyl-phosphate synthase large subunit: carB (UPTC3659_1609); carbamoyl-phosphate synthase small subunit: carA (UPTC3659_0388).
(3) Carbamoyl phosphate <=> L-Citrulline. Carbamoyl phosphate + L-Ornithine <=> Orthophosphate + L-Citrulline (R01398, EC 2.1.3.3). Catalysed by ornithine carbamoyltransferase: argF (UPTC3659_0628).
(4) L-Citrulline <=> N-(L-Arginino)succinate. ATP + L-Citrulline + L-Aspartate <=> AMP + Diphosphate + N-(L-Arginino)succinate (R01954, EC 6.3.4.5). Catalysed by argininosuccinate synthase: argG (UPTC3659_0871).
(5) N-(L-Arginino)succinate <=> L-Arginine. N-(L-Arginino)succinate <=> Fumarate + L-Arginine (R01086, EC 4.3.2.1). Catalysed by argininosuccinate lyase: argH (UPTC3659_0295).
(6) L-Arginine <=> CO2 + Ammonia. Reaction R13308. No gene is listed for this step.

C10-C20 isoprenoid biosynthesis, bacteria (module M00364, partly present)
(1) Dimethylallyl diphosphate + Isopentenyl diphosphate <=> Geranyl diphosphate. Dimethylallyl diphosphate + Isopentenyl diphosphate <=> Diphosphate + Geranyl diphosphate (R01658, EC 2.5.1.1). Catalysed by geranylgeranyl diphosphate synthase, type II: ispA (UPTC3659_0131).
(2) Geranyl diphosphate + Isopentenyl diphosphate <=> trans,trans-Farnesyl diphosphate. Geranyl diphosphate + Isopentenyl diphosphate <=> Diphosphate + trans,trans-Farnesyl diphosphate (R02003, EC 2.5.1.10). Catalysed by geranylgeranyl diphosphate synthase, type II: ispA.
(3) trans,trans-Farnesyl diphosphate + Isopentenyl diphosphate <=> Geranylgeranyl diphosphate. trans,trans-Farnesyl diphosphate + Isopentenyl diphosphate <=> Diphosphate + Geranylgeranyl diphosphate (R02061, EC 2.5.1.29). Catalysed by geranylgeranyl diphosphate synthase, type II: ispA.

Further reactions
- trans-Anhydromevalonate 5-phosphate <=> Isopentenyl phosphate. trans-Anhydromevalonate 5-phosphate <=> Isopentenyl phosphate + CO2 (R12895, EC 4.1.1.126). Catalysed by flavin prenyltransferase: ubiX (UPTC3659_0859).
- 2-Phosphoglycolate <=> Glycolate. 2-Phosphoglycolate + H2O <=> Glycolate + Orthophosphate (R01334, EC 3.1.3.18). Catalysed by phosphoglycolate phosphatase: UPTC3659_0403, UPTC3659_0891.
- Glycolate + Oxygen <=> Glyoxylate + Hydrogen peroxide (R00475, EC 1.1.3.15). Catalysed by glycolate dehydrogenase FAD-linked subunit: UPTC3659_1447; glycolate dehydrogenase iron-sulfur subunit: UPTC3659_1348.
- Hydrogen peroxide <=> Oxygen. 2 Hydrogen peroxide <=> Oxygen + 2 H2O (R00009, EC 1.11.1.6). Catalysed by catalase: katA (UPTC3659_0293).
- Glycine <=> L-Serine. 5,10-Methylenetetrahydrofolate + Glycine + H2O <=> Tetrahydrofolate + L-Serine (R00945, EC 2.1.2.1). Catalysed by glycine hydroxymethyltransferase: glyA (UPTC3659_0517).
- Demethylmenaquinol <=> Menaquinol. Demethylmenaquinol + S-Adenosyl-L-methionine <=> Menaquinol + S-Adenosyl-L-homocysteine (R09736, EC 2.1.1.163). Catalysed by demethylmenaquinone methyltransferase / 2-methoxy-6-polyprenyl-1,4-benzoquinol methylase: ubiE (UPTC3659_1561).
- 4-Hydroxybenzoate + all-trans-Polyprenyl diphosphate <=> 4-Hydroxy-3-polyprenylbenzoate. all-trans-Polyprenyl diphosphate + 4-Hydroxybenzoate <=> 4-Hydroxy-3-polyprenylbenzoate + Diphosphate (R05000, EC 2.5.1.39). Catalysed by 4-hydroxybenzoate polyprenyltransferase: ubiA (UPTC3659_1642).
- 4-Hydroxy-3-polyprenylbenzoate <=> 2-Polyprenylphenol. 2-Polyprenylphenol + CO2 <=> 4-Hydroxy-3-polyprenylbenzoate (R04985, EC 4.1.1.98). Catalysed by 4-hydroxy-3-polyprenylbenzoate decarboxylase: menA (UPTC3659_0883); flavin prenyltransferase: ubiX.
- 2-Methoxy-6-all-trans-polyprenyl-1,4-benzoquinol <=> 5-Methoxy-2-methyl-3-(all-trans-polyprenyl)benzene-1,4-diol. S-Adenosyl-L-methionine + 2-Methoxy-6-all-trans-polyprenyl-1,4-benzoquinol <=> S-Adenosyl-L-homocysteine + 5-Methoxy-2-methyl-3-(all-trans-polyprenyl)benzene-1,4-diol (R09737, EC 2.1.1.201). Catalysed by demethylmenaquinone methyltransferase / 2-methoxy-6-polyprenyl-1,4-benzoquinol methylase: ubiE.
- D-Mannose 6-phosphate <=> D-Mannose 1-phosphate (R01818, EC 5.4.2.8). Catalysed by phosphomannomutase / phosphoglucomutase: UPTC3659_0276.
- Anthraniloyl-CoA <=> 2-Methylquinolin-4-ol. Anthraniloyl-CoA + 2 Malonyl-CoA <=> 2-Methylquinolin-4-ol + 3 CO2 + 3 CoA (R12049, EC 2.3.1.-). Catalysed by acyl carrier protein: acpP1 (UPTC3659_0306), acpP3 (UPTC3659_1530).
- Indoleglycerol phosphate <=> Indole. Indoleglycerol phosphate <=> Indole + D-Glyceraldehyde 3-phosphate (R02340, EC 4.2.1.20). Catalysed by tryptophan synthase beta chain: trpB (UPTC3659_1555).
- L-Methionine <=> S-Adenosyl-L-methionine. Orthophosphate + Diphosphate + S-Adenosyl-L-methionine <=> ATP + L-Methionine + H2O (R00177, EC 2.5.1.6). Catalysed by S-adenosylmethionine synthetase: metK (UPTC3659_1263).
- (S)-Malate <=> Oxaloacetate. (S)-Malate + NAD+ <=> Oxaloacetate + NADH + H+ (R00342, EC 1.1.1.37). Catalysed by malate dehydrogenase: mdh (UPTC3659_0935).
- 1-(2-Carboxyphenylamino)-1-deoxy-D-ribulose 5-phosphate <=> Indoleglycerol phosphate. 1-(2-Carboxyphenylamino)-1-deoxy-D-ribulose 5-phosphate <=> Indoleglycerol phosphate + CO2 + H2O (R03508, EC 4.1.1.48). Catalysed by indole-3-glycerol phosphate synthase: UPTC3659_1137.
- Indoleglycerol phosphate <=> L-Tryptophan. L-Serine + Indoleglycerol phosphate <=> L-Tryptophan + D-Glyceraldehyde 3-phosphate + H2O (R02722, EC 4.2.1.20). Catalysed by tryptophan synthase beta chain: trpB.
- dTDP-4-oxo-6-deoxy-D-glucose <=> dTDP-4-dehydro-beta-L-rhamnose (R06514, EC 5.1.3.13). Catalysed by dTDP-4-dehydrorhamnose 3,5-epimerase: UPTC3659_0322.
- Chorismate <=> Prephenate (R01715, EC 5.4.99.5). Catalysed by chorismate mutase / prephenate dehydratase: pheA (UPTC3659_1569).
- Prephenate <=> Phenylpyruvate. Prephenate <=> Phenylpyruvate + H2O + CO2 (R01373, EC 4.2.1.51). Catalysed by chorismate mutase / prephenate dehydratase: pheA.
- Phenylpyruvate <=> L-Phenylalanine. L-Phenylalanine + 2-Oxoglutarate <=> Phenylpyruvate + L-Glutamate (R00694, EC 2.6.1.1, 2.6.1.9). Catalysed by aspartate aminotransferase: aspB (UPTC3659_0619); histidinol-phosphate aminotransferase: hisC.
- 3-Methyl-2-oxobutanoic acid + Acetyl-CoA <=> alpha-Isopropylmalate. alpha-Isopropylmalate + CoA <=> Acetyl-CoA + 3-Methyl-2-oxobutanoic acid + H2O (R01213, EC 2.3.3.13). Catalysed by 2-isopropylmalate synthase: UPTC3659_0885.
- L-Arogenate <=> L-Phenylalanine. L-Arogenate <=> L-Phenylalanine + H2O + CO2 (R00691, EC 4.2.1.51). Catalysed by chorismate mutase / prephenate dehydratase: pheA.
